Pathway: Arginine and proline metabolism - Xanthomonas sp. GW
KEGG pathway xag00330
Organism: Xanthomonas sp. GW (Prokaryotes > Bacteria > other Gammaproteobacteria > Xanthomonas)
Derived from the reference map by orthology, which does not show that the pathway is active here.
Class: Metabolism > Amino acid metabolism

[Proline biosynthesis, glutamate => proline (module M00015, complete in this genome)]
1) L-Glutamate => L-Glutamyl 5-phosphate. ATP + L-Glutamate <=> ADP + L-Glutamyl 5-phosphate (R00239, EC 2.7.2.11). Catalysed by glutamate 5-kinase: HEP73_02661.
2) L-Glutamyl 5-phosphate => L-Glutamate 5-semialdehyde. L-Glutamate 5-semialdehyde + Orthophosphate + NADP+ <=> L-Glutamyl 5-phosphate + NADPH + H+ (R03313, EC 1.2.1.41). Catalysed by glutamate-5-semialdehyde dehydrogenase: HEP73_02660.
3) L-Glutamate 5-semialdehyde <=> (S)-1-Pyrroline-5-carboxylate. L-Glutamate 5-semialdehyde <=> (S)-1-Pyrroline-5-carboxylate + H2O (R03314). Non-enzymatic.
4) (S)-1-Pyrroline-5-carboxylate <=> L-Proline. L-Proline + NADP+ <=> (S)-1-Pyrroline-5-carboxylate + NADPH + H+ (R01251, EC 1.5.1.2). Catalysed by pyrroline-5-carboxylate reductase: HEP73_01332.

[Proline degradation, proline => glutamate (module M00970, complete in this genome)]
1) L-Proline => (S)-1-Pyrroline-5-carboxylate. L-Proline + Quinone <=> (S)-1-Pyrroline-5-carboxylate + Hydroquinone (R01253, EC 1.5.5.2). Catalysed by RHH-type transcriptional regulator, proline utilization regulon repressor / proline dehydrogenase / delta 1-pyrroline-5-carboxylate dehydrogenase: HEP73_00499.
2) (S)-1-Pyrroline-5-carboxylate <=> L-Glutamate 5-semialdehyde. L-Glutamate 5-semialdehyde <=> (S)-1-Pyrroline-5-carboxylate + H2O (R03314). Non-enzymatic.
3) L-Glutamate 5-semialdehyde => L-Glutamate. L-Glutamate 5-semialdehyde + NADP+ + H2O <=> L-Glutamate + NADPH + H+ (R13148, EC 1.2.1.88). Catalysed by RHH-type transcriptional regulator, proline utilization regulon repressor / proline dehydrogenase / delta 1-pyrroline-5-carboxylate dehydrogenase: HEP73_00499.

[Polyamine biosynthesis, arginine => agmatine => putrescine => spermidine (module M00133, partly present)]
1) L-Arginine => Agmatine. L-Arginine <=> Agmatine + CO2 (R00566, EC 4.1.1.19). Catalysed by arginine decarboxylase: HEP73_00459.
2) Agmatine => Putrescine. Reaction R01157. No gene is listed for this step.
3) New starting compound: S-Adenosyl-L-methionine => S-Adenosylmethioninamine. S-Adenosyl-L-methionine + H+ <=> S-Adenosylmethioninamine + CO2 (R00178, EC 4.1.1.50). Catalysed by S-adenosylmethionine decarboxylase: speD (HEP73_03967).
4) S-Adenosylmethioninamine + Putrescine => Spermidine. S-Adenosylmethioninamine + Putrescine <=> 5'-Methylthioadenosine + Spermidine (R01920, EC 2.5.1.16). Catalysed by spermidine synthase: HEP73_00458, HEP73_01943.

[Polyamine biosynthesis, arginine => ornithine => putrescine (module M00134, partly present)]
1) L-Arginine => L-Ornithine. L-Arginine + H2O <=> L-Ornithine + Urea (R00551, EC 3.5.3.1). Catalysed by arginase: argI (HEP73_04131). Alternatively: L-Arginine + 2 H2O <=> L-Ornithine + CO2 + 2 Ammonia (R13308, EC 3.5.3.27). Catalysed by arginine dihydrolase: HEP73_01846.
2) L-Ornithine => Putrescine. Reaction R00670. No gene is listed for this step.

[Further reactions]
- N-Acetylputrescine => N4-Acetylaminobutanal. N-Acetylputrescine + H2O + Oxygen <=> N4-Acetylaminobutanal + Ammonia + Hydrogen peroxide (R04025, EC 1.4.3.4). Catalysed by monoamine oxidase: HEP73_00935.
- gamma-L-Glutamylputrescine => gamma-Glutamyl-gamma-aminobutyraldehyde. gamma-L-Glutamylputrescine + H2O + Oxygen <=> gamma-Glutamyl-gamma-aminobutyraldehyde + Ammonia + Hydrogen peroxide (R07415, EC 1.4.3.-). Catalysed by gamma-glutamylputrescine oxidase: HEP73_01662.
- (S)-1-Pyrroline-5-carboxylate <=> L-Proline. L-Proline + NAD+ <=> (S)-1-Pyrroline-5-carboxylate + NADH + H+ (R01248, EC 1.5.1.2). Catalysed by pyrroline-5-carboxylate reductase: HEP73_01332.
- 4-Guanidinobutanamide => 4-Guanidinobutanoate. 4-Guanidinobutanamide + H2O <=> 4-Guanidinobutanoate + Ammonia (R03180, EC 3.5.1.4). Catalysed by amidase: HEP73_03357.
- 4-Guanidinobutanal => 4-Guanidinobutanoate. 4-Guanidinobutanal + NAD+ + H2O <=> 4-Guanidinobutanoate + NADH + H+ (R03177, EC 1.2.1.54). Catalysed by 4-guanidinobutyraldehyde dehydrogenase / NAD-dependent aldehyde dehydrogenase: HEP73_01654.
- N-Carbamoylputrescine => Putrescine. N-Carbamoylputrescine + H2O <=> Putrescine + CO2 + Ammonia (R01152, EC 3.5.1.53). Catalysed by N-carbamoylputrescine amidase: HEP73_02031.
- 4-Aminobutyraldehyde => 4-Aminobutanoate. 4-Aminobutyraldehyde + NAD+ + H2O <=> 4-Aminobutanoate + NADH + H+ (R02549, EC 1.2.1.-). Catalysed by 4-guanidinobutyraldehyde dehydrogenase / NAD-dependent aldehyde dehydrogenase: HEP73_01654.
- Putrescine => 4-Aminobutyraldehyde. Putrescine + Pyruvate <=> 4-Aminobutyraldehyde + L-Alanine (R08714, EC 2.6.1.113). Catalysed by putrescine---pyruvate transaminase: HEP73_01666.
- Creatinine => N-Methylhydantoin. Creatinine + H2O <=> N-Methylhydantoin + Ammonia (R02922, EC 3.5.4.21). Catalysed by cytosine/creatinine deaminase: codA (HEP73_00741).
- L-Glutamate 5-semialdehyde => L-Glutamate. L-Glutamate 5-semialdehyde + NAD+ + H2O <=> L-Glutamate + NADH + H+ (R00245, EC 1.2.1.88). Catalysed by RHH-type transcriptional regulator, proline utilization regulon repressor / proline dehydrogenase / delta 1-pyrroline-5-carboxylate dehydrogenase: HEP73_00499.
- (S)-1-Pyrroline-5-carboxylate => L-Glutamate. (S)-1-Pyrroline-5-carboxylate + NAD+ + 2 H2O <=> L-Glutamate + NADH + H+ (R00707, EC 1.2.1.88). Catalysed by RHH-type transcriptional regulator, proline utilization regulon repressor / proline dehydrogenase / delta 1-pyrroline-5-carboxylate dehydrogenase: HEP73_00499.
- L-1-Pyrroline-3-hydroxy-5-carboxylate => Hydroxyproline. Hydroxyproline + NAD+ <=> L-1-Pyrroline-3-hydroxy-5-carboxylate + NADH + H+ (R03291, EC 1.5.1.2). Catalysed by pyrroline-5-carboxylate reductase: HEP73_01332.
- L-1-Pyrroline-3-hydroxy-5-carboxylate => Hydroxyproline. Hydroxyproline + NADP+ <=> L-1-Pyrroline-3-hydroxy-5-carboxylate + NADPH + H+ (R03293, EC 1.5.1.2). Catalysed by pyrroline-5-carboxylate reductase: HEP73_01332.
- L-4-Hydroxyglutamate semialdehyde => L-erythro-4-Hydroxyglutamate. L-erythro-4-Hydroxyglutamate + NADH + H+ <=> L-4-Hydroxyglutamate semialdehyde + NAD+ + H2O (R05051, EC 1.2.1.88). Catalysed by RHH-type transcriptional regulator, proline utilization regulon repressor / proline dehydrogenase / delta 1-pyrroline-5-carboxylate dehydrogenase: HEP73_00499.
- L-1-Pyrroline-3-hydroxy-5-carboxylate => L-erythro-4-Hydroxyglutamate. L-1-Pyrroline-3-hydroxy-5-carboxylate + NAD+ + 2 H2O <=> L-erythro-4-Hydroxyglutamate + NADH + H+ (R04444, EC 1.2.1.88). Catalysed by RHH-type transcriptional regulator, proline utilization regulon repressor / proline dehydrogenase / delta 1-pyrroline-5-carboxylate dehydrogenase: HEP73_00499.
- L-1-Pyrroline-3-hydroxy-5-carboxylate => L-erythro-4-Hydroxyglutamate. L-1-Pyrroline-3-hydroxy-5-carboxylate + NADP+ + 2 H2O <=> L-erythro-4-Hydroxyglutamate + NADPH + H+ (R04445, EC 1.2.1.88). Catalysed by RHH-type transcriptional regulator, proline utilization regulon repressor / proline dehydrogenase / delta 1-pyrroline-5-carboxylate dehydrogenase: HEP73_00499.
- Peptide => L-Proline. Peptide + H2O <=> L-Proline + Peptide (R00135, EC 3.4.11.5). Catalysed by proline iminopeptidase: HEP73_03449.

[Modules complete in this genome]
- Proline biosynthesis, glutamate => proline (M00015)
- Proline degradation, proline => glutamate (M00970)
